Pyrimidine synthesis in Escherichia coli N1
Subsystem of AGORA2 Escherichia coli N1, a genome-scale metabolic model of Escherichia coli N1, version 2.01. It holds 23 reactions and 22 genes.

1. Carbamoyl-Phosphate Synthase (Glutamine-Hydrolysing), EC 6.3.5.5
   2 ATP + L-glutamine + H2O + Bicarbonate → 2 ADP + Carbamoyl phosphate + L-glutamate + 2 H+ + phosphate  (cytosol)
   Genes: 1005567.3.125_4.peg or 1005567.3.126_1.peg

2. aspartate carbamoyltransferase, EC 2.1.3.2
   L-aspartate + Carbamoyl phosphate → N-Carbamoyl-L-aspartate + H+ + phosphate  (cytosol)
   Genes: 1005567.3.4424_5.peg

3. Dihydroorotase, EC 3.5.2.3
   (S)-dihydroorotate + H2O ⇌ N-Carbamoyl-L-aspartate + H+  (cytosol)
   Genes: 1005567.3.1088_6.peg

4. CTP Synthase (Glutamine), EC 6.3.4.2
   ATP + L-glutamine + H2O + UTP → ADP + CTP + L-glutamate + 2 H+ + phosphate  (cytosol)
   Genes: 1005567.3.2908_19.peg

5. dihydoorotic acid dehydrogenase (quinone8), EC 1.3.5.2
   (S)-dihydroorotate + Ubiquinone-8 → Orotate + Ubiquinol-8  (cytosol)
   Genes: 1005567.3.2174_12.peg

6. Orotidine-5-phosphate pyrophosphate phosphoribosyltransferase, EC 2.4.2.10
   Orotate + 5-Phospho-alpha-D-ribose 1-diphosphate → Orotidine 5-phosphate + Diphosphate  (cytosol)
   Genes: 1005567.3.3793_13.peg

7. Orotidine-5-Phosphate Decarboxylase, EC 4.1.1.23
   H+ + Orotidine 5-phosphate → CO2 + UMP  (cytosol)
   Genes: 1005567.3.1357_14.peg

8. dihydroorotic acid (menaquinone-8), EC 1.3.5.2
   (S)-dihydroorotate + Menaquinone 8 → Menaquinol 8 + Orotate  (cytosol)
   Genes: 1005567.3.2174_12.peg

9. Uridine Kinase (ATP:Uridine), EC 2.7.1.213, 2.7.1.48
   ATP + Uridine → ADP + H+ + UMP  (cytosol)
   Genes: ECN1_RS12685 or WP_001295424.1 or (ECN1_RS08680 or WP_000808397.1)

10. cytidine kinase (dCTP:Cytidine), EC 2.7.1.48
   Cytidine + dCTP → CMP + dCDP + H+  (cytosol)
   Genes: ECN1_RS12685 or (WP_000808397.1 or ECN1_RS08680)

11. cytidine kinase (dUTP:Cytidine), EC 2.7.1.48
   Cytidine + dUTP → CMP + dUDP + H+  (cytosol)
   Genes: ECN1_RS12685 or (WP_000808397.1 or ECN1_RS08680)

12. cytidine kinase (dATP:Cytidine), EC 2.7.1.48
   Cytidine + dATP → CMP + dADP + H+  (cytosol)
   Genes: ECN1_RS12685 or (WP_000808397.1 or ECN1_RS08680)

13. cytidine kinase (dGTP:Cytidine), EC 2.7.1.48
   Cytidine + dGTP → CMP + dGDP + H+  (cytosol)
   Genes: ECN1_RS12685 or (ECN1_RS08680 or WP_000808397.1)

14. cytidine kinase (dTTP:Cytidine), EC 2.7.1.48
   Cytidine + dTTP → CMP + dTDP + H+  (cytosol)
   Genes: ECN1_RS12685 or (WP_000808397.1 or ECN1_RS08680)

15. uridine kinase (GTP:Uridine), EC 2.7.1.48
   GTP + Uridine → GDP + H+ + UMP  (cytosol)
   Genes: ECN1_RS12685 or WP_001295424.1 or (WP_000808397.1 or ECN1_RS08680)

16. uridine kinase (ITP:Uridine), EC 2.7.1.48
   ITP(3-) + Uridine → H+ + IDP(3-) + UMP  (cytosol)
   Genes: ECN1_RS12685 or WP_001295424.1 or (WP_000808397.1 or ECN1_RS08680)

17. uridine kinase (UTP:Uridine), EC 2.7.1.48
   Uridine + UTP → H+ + UDP + UMP  (cytosol)
   Genes: ECN1_RS12685 or (WP_000808397.1 or ECN1_RS08680)

18. uridine kinase (dCTP:Uridine), EC 2.7.1.48
   dCTP + Uridine → dCDP + H+ + UMP  (cytosol)
   Genes: ECN1_RS12685 or (ECN1_RS08680 or WP_000808397.1)

19. uridine kinase (dUTP:Uridine), EC 2.7.1.48
   dUTP + Uridine → dUDP + H+ + UMP  (cytosol)
   Genes: ECN1_RS12685 or (WP_000808397.1 or ECN1_RS08680)

20. uridine kinase (dATP:Uridine), EC 2.7.1.48
   dATP + Uridine → dADP + H+ + UMP  (cytosol)
   Genes: ECN1_RS12685 or (WP_000808397.1 or ECN1_RS08680)

21. uridine kinase (dGTP:Uridine), EC 2.7.1.48
   dGTP + Uridine → dGDP + H+ + UMP  (cytosol)
   Genes: ECN1_RS12685 or (WP_000808397.1 or ECN1_RS08680)

22. uridine kinase (dTTP:Uridine), EC 2.7.1.48
   dTTP + Uridine → dTDP + H+ + UMP  (cytosol)
   Genes: ECN1_RS12685 or (ECN1_RS08680 or WP_000808397.1)

23. yUMP synthetase, EC 4.2.1.70
   alpha-D-Ribose 5-phosphate + uracil ⇌ H2O + Pseudouridine 5-phosphate  (cytosol)
   Genes: (ECN1_RS10900 and ECN1_RS06910) or (ECN1_RS11530 and ECN1_RS21730 and (WP_000846342.1 or ECN1_RS17160) and ECN1_RS16920 and (ECN1_RS09610 or WP_000079100.1) and ECN1_RS16195)

Genes: 1005567.3.4424_5.peg, 1005567.3.125_4.peg, 1005567.3.126_1.peg, 1005567.3.2908_19.peg, 1005567.3.2174_12.peg, 1005567.3.1088_6.peg, 1005567.3.1357_14.peg, 1005567.3.3793_13.peg, ECN1_RS12685, WP_001295424.1, ECN1_RS08680, WP_000808397.1, ECN1_RS10900, ECN1_RS06910, ECN1_RS11530, ECN1_RS21730, WP_000846342.1, ECN1_RS17160, ECN1_RS16920, ECN1_RS09610, WP_000079100.1, ECN1_RS16195